205920.11 (emmamglass/PATHGENN): Selenocompound metabolism
Organism: Ehrlichia chaffeensis str. Arkansas
4 reactions and 8 genes.
The model file names no subsystems; reactions are grouped by the subsystem or pathway that their identifiers have in BiGG, VMH, KEGG or MetaCyc, so a group may be only a fragment of its pathway.
Identifiers like ech:ECH_0649 are KEGG genes, often of other species, which seem to stand in for this genome's matching genes.

1. Hydrogen selenide:NADP+ oxidoreductase, EC 1.8.1.-, 1.8.1.9
   Selenite + 3 NADPH + 4 H+ <=> Selenide + 3 H2O + 3 NADP  (cytosol)
   Genes: ech:ECH_0649 or sali:L593_11230 or ech:ECH_0735

2. methaneselenol:NADP+ oxidoreductase, EC 1.8.1.9
   Methylselenic acid + 2 NADPH + 3 H+ <=> Methaneselenol + 2 H2O + 2 NADP  (cytosol)
   Genes: ech:ECH_0649 or sali:L593_11230 or ech:ECH_0735

3. 5-methyltetrahydropteroyltri-L-glutamate:L-selenohomocysteine Se-methyltransferase, EC 2.1.1.13, 2.1.1.14
   5-Methyltetrahydropteroyltri-L-glutamate + Selenohomocysteine <=> Tetrahydropteroyltri-L-glutamate + Selenomethionine  (cytosol)
   Genes: daa:AKL17_2636

4. ATP:selenate adenylyltransferase, EC 2.7.7.4
   Selenate + ATP <=> PPi + Adenylylselenate  (cytosol)
   Genes: star:G3545_22785 or cdq:BOQ54_18705 or rpe:RPE_1761 or taz:TREAZ_1731